SRR22360830_bin.16 (ParkinsonLab/Chicken_microbiome): ammonia assimilation cycle III
Organism: an organism or community that the file does not name
3 reactions and 1 gene.

1. L-Glutamate:ammonia ligase (ADP-forming), EC 6.3.1.2
   NH3 + ATP + L-Glutamate => Phosphate + H+ + ADP + L-Glutamine  (cytosol)
   Genes: k141_64015_928_1908

2. glutamine synthetase, putative, EC 6.3.1.2
   NH3 + ATP + Undecaprenyl-diphospho-N-acetylmuramoyl-(N-acetylglucosamine)-L-alanyl-D-glutamyl-L-lysyl-D-alanyl-D-alanine => Phosphate + H+ + ADP + Undecaprenyl-diphospho-N-acetylmuramoyl-(N-acetylglucosamine)-L-alanyl-D-glutaminyl-L-lysyl-D-alanyl-D-alanine  (cytosol)
   Genes: k141_64015_928_1908

3. glutamine synthetase, putative, EC 6.3.1.2
   NH3 + ATP + Undecaprenyl-diphospho-N-acetylmuramoyl--N-acetylglucosamine-L-ala-D-glu-meso-2-6-diaminopimeloyl-D-ala-D-ala => Phosphate + H+ + ADP + Undecaprenyl-diphospho-N-acetylmuramoyl-(N-acetylglucosamine)-L-alanyl-D-glutaminyl-meso-2,6-diaminopimeloyl-D-alanyl-D-alanine  (cytosol)
   Genes: k141_64015_928_1908